Pentose phosphate pathway in Staphylococcus aureus M1520
Subsystem of AGORA2 Staphylococcus aureus M1520, a genome-scale metabolic model of Staphylococcus aureus M1520, version 2.01. It holds 20 reactions and 19 genes.

reaction | equation | compartment | EC | gene rule | PMID
Deoxyribokinase | ATP + 2-deoxy-D-ribose → 2-deoxy-D-ribose 5-phosphate(2-) + ADP + H+ | cytosol | 2.7.1.15 | UEC_RS07920 | -
2-Deoxy-D-ribose-5-phosphate acetaldehyde-lyase | 2-deoxy-D-ribose 5-phosphate(2-) ⇌ Acetaldehyde + Glyceraldehyde 3-phosphate | cytosol | 4.1.2.4 | UEC_RS16930 or UEC_RS07280 | -
Transaldolase | Glyceraldehyde 3-phosphate + Sedoheptulose 7-phosphate ⇌ D-Erythrose 4-phosphate + D-Fructose 6-phosphate | cytosol | 2.2.1.2 | 1158498.3.2239_41.peg | -
Sedoheptulose 1,7-bisphosphate D-glyceraldehyde-3-phosphate-lyase | Sedoheptulose 1,7-bisphosphate ⇌ Dihydroxyacetone phosphate + D-Erythrose 4-phosphate | cytosol | 4.1.2.13 | UEC_RS16870 or UEC_RS06115 | -
Transketolase | D-Erythrose 4-phosphate + D-xylulose 5-phosphate(2-) ⇌ D-Fructose 6-phosphate + Glyceraldehyde 3-phosphate | cytosol | 2.2.1.1 | 1158498.3.1749_42.peg | -
Transketolase | alpha-D-Ribose 5-phosphate + D-xylulose 5-phosphate(2-) ⇌ Glyceraldehyde 3-phosphate + Sedoheptulose 7-phosphate | cytosol | 2.2.1.1 | 1158498.3.1749_42.peg | -
ATPSedoheptulose 7-phosphate 1-phosphotransferase | ATP + Sedoheptulose 7-phosphate → ADP + H+ + Sedoheptulose 1,7-bisphosphate | cytosol | 2.7.1.11 | UEC_RS14700 | -
2-Deoxy-D-Ribose 1-Phosphate 1, 5-Phosphomutase Ec:5.4.2.7 | 2-Deoxy-D-ribose 1-phosphate ⇌ 2-deoxy-D-ribose 5-phosphate(2-) | cytosol | 5.4.2.7 | UEC_RS07285 | -
glucose 6-phosphate dehydrogenase | D-Glucose 6-phosphate + NADP+ → 6-phospho-D-glucono-1,5-lactone + H+ + NADPH | cytosol | - | UEC_RS13770 | -
6-Phosphogluconolactonase | 6-phospho-D-glucono-1,5-lactone + H2O → 6-Phospho-D-gluconate + H+ | cytosol | 3.1.1.31 | 1158498.3.2380_32.peg | -
Phosphogluconate Dehydrogenase | 6-Phospho-D-gluconate + NADP+ → CO2 + NADPH + D-ribulose 5-phosphate(2-) | cytosol | 1.1.1.351, 1.1.1.44 | 1158498.3.1977_18.peg | -
Ribulose 5-Phosphate 3-Epimerase | D-ribulose 5-phosphate(2-) ⇌ D-xylulose 5-phosphate(2-) | cytosol | 5.1.3.1 | UEC_RS12070 | -
Ribose-5-Phosphate Isomerase | alpha-D-Ribose 5-phosphate ⇌ D-ribulose 5-phosphate(2-) | cytosol | 5.3.1.6 | UEC_RS04790 | -
gluconokinase | ATP + D-gluconate → 6-Phospho-D-gluconate + ADP + H+ | cytosol | 2.7.1.12 | UEC_RS05610 | -
Phosphopentomutase | alpha-D-Ribose 1-phosphate ⇌ alpha-D-Ribose 5-phosphate | cytosol | 5.4.2.-, 5.4.2.2, 5.4.2.7 | UEC_RS07285 | -
Phosphoribosylpyrophosphate Synthetase | ATP + alpha-D-Ribose 5-phosphate ⇌ AMP + H+ + 5-Phospho-alpha-D-ribose 1-diphosphate | cytosol | 2.7.6.1 | UEC_RS08940 | -
Ribokinase | ATP + D-ribose → ADP + H+ + alpha-D-Ribose 5-phosphate | cytosol | 2.7.1.15 | UEC_RS07920 | -
D-Ribulokinase | ATP + D-ribulose → ADP + H+ + D-ribulose 5-phosphate(2-) | cytosol | 2.7.1.47 | UEC_RS09265 | -
L-ribulokinase (L-ribulose) | ATP + L-Ribulose → ADP + H+ + L-Ribulose 5-phosphate | cytosol | 2.7.1.16 | UEC_RS09265 | -
Xylitol Dehydrogenase (D-Xyulose-Forming) | NAD+ + xylitol ⇌ H+ + NADH + D-xylulose | cytosol | 1.1.1.9 | UEC_RS07860 or UEC_RS07840 | -

Genes: UEC_RS07920, UEC_RS16930, UEC_RS07280, UEC_RS16870, UEC_RS06115, UEC_RS13770, 1158498.3.1977_18.peg, UEC_RS05610, UEC_RS14700, 1158498.3.2380_32.peg, UEC_RS07285, UEC_RS08940, UEC_RS09265, UEC_RS12070, UEC_RS04790, 1158498.3.2239_41.peg, 1158498.3.1749_42.peg, UEC_RS07860, UEC_RS07840